JB_bin_2_pep (JianfengLiu1/Biohydrogen_GEMs_iMeta): Methionine Metabolism
Organism: an organism or community that the file does not name
20 reactions and 10 genes.
The model file names no subsystems; reactions are grouped by the subsystem or pathway that their identifiers have in BiGG, VMH, KEGG or MetaCyc, so a group may be only a fragment of its pathway.

reaction | equation | compartment | EC | gene rule | PMID
HSST: Homoserine O-succinyltransferase | L-Homoserine + Succinyl-CoA -> CoA + O-Succinyl-L-homoserine | cytosol | 2.3.1.46 | JB_bin_2_GM001498 | -
SHSL1: O-succinylhomoserine lyase (L-cysteine) | L-Cysteine + O-Succinyl-L-homoserine -> L-Cystathionine + H+ + Succinate | cytosol | 2.5.1.48 | JB_bin_2_GM000034 or JB_bin_2_GM001716 | -
CYSTL: Cystathionine b-lyase | L-Cystathionine + H2O -> L-Homocysteine + Ammonium + Pyruvate | cytosol | 4.4.1.8 | - | -
AHCi: Adenosylhomocysteinase | S-Adenosyl-L-homocysteine + H2O <-> Adenosine + L-Homocysteine | cytosol | 3.3.1.1 | JB_bin_2_GM001427 | -
HCYSMT: Homocysteine S-methyltransferase | S-Adenosyl-L-methionine + L-Homocysteine -> S-Adenosyl-L-homocysteine + H+ + L-Methionine | cytosol | 2.1.1.10 | JB_bin_2_GM000472 | -
AHCYSNS: S-adenosylhomocysteine nucleosidase | S-Adenosyl-L-homocysteine + H2O -> Adenine + S-Ribosyl-L-homocysteine | cytosol | 3.2.2.9 | - | -
RHCCE: S-ribosylhomocysteine cleavage enzyme | S-Ribosyl-L-homocysteine -> 4,5-dihydroxy-2,3-pentanedione + L-Homocysteine | cytosol | 4.4.1.21 | - | -
AI2K: Autoinducer-2 kinase | ATP + 4,5-dihydroxy-2,3-pentanedione -> ADP + (4S)-4-hydroxy-5-phosphonooxypentane-2,3-dione + H+ | cytosol | - | JB_bin_2_GM001448 | -
PAI2I: Phospho-AI-2 isomerase | (4S)-4-hydroxy-5-phosphonooxypentane-2,3-dione -> 3-hydroxy-5-phosphonooxypentane-2,4-dione | cytosol | - | - | -
PAI2T: 3-hydroxy-2,4-pentadione 5-phosphate thiolase | CoA + 3-hydroxy-5-phosphonooxypentane-2,4-dione -> Acetyl-CoA + Dihydroxyacetone phosphate | cytosol | - | JB_bin_2_GM001443 | -
HSERTA: Homoserine O trans acetylase | Acetyl-CoA + L-Homoserine -> O Acetyl L homoserine + CoA | cytosol | 2.3.1.31 | JB_bin_2_GM000034 or JB_bin_2_GM001498 | -
AHSERL: O acetylhomoserine  thiol  lyase | O Acetyl L homoserine + Methanethiol -> Acetate + H+ + L-Methionine | cytosol | 2.5.1.49 | JB_bin_2_GM001716 | -
METAT: Methionine adenosyltransferase | ATP + H2O + L-Methionine -> S-Adenosyl-L-methionine + Phosphate + Diphosphate | cytosol | 2.5.1.6 | JB_bin_2_GM001636 | -
CYTOM: Cytosine 5 methyltransferase | S-Adenosyl-L-methionine + Cytosine <-> 5-Methylcytosine + S-Adenosyl-L-homocysteine + H+ | cytosol | 2.1.1.37 | JB_bin_2_GM000532 | -
METOX2s: Methionine oxidation 2 (spontaneous) | Hydrogen peroxide + L-Methionine -> H2O + L-methionine-R-sulfoxide | cytosol | - | none (spontaneous) | -
METSOXR2: L-methionine-R-sulfoxide reductase | L-methionine-R-sulfoxide + Reduced thioredoxin -> H2O + L-Methionine + Oxidized thioredoxin | cytosol | 1.8.4.14 | - | -
MS_1 | L-Homocysteine + 5 Methyltetrahydropteroyltri L glutamate C25H36N8O12 <-> Tetrahydropteroyltri L glutamate C24H34N8O12 + L-Methionine | cytosol | - | JB_bin_2_GM000069 | -
AHSERL2: O acetylhomoserine  thiol  lyase | O Acetyl L homoserine + Hydrogen sulfide -> Acetate + H+ + L-Homocysteine | cytosol | 2.5.1.49 | JB_bin_2_GM000034 or JB_bin_2_GM001716 | -
METS: Methionine synthase | 5-Methyltetrahydrofolate + L-Homocysteine -> H+ + L-Methionine + 5,6,7,8-Tetrahydrofolate | cytosol | 2.1.1.13 | JB_bin_2_GM000472 | -
SHSL2r: O-succinylhomoserine lyase (H2S) | Hydrogen sulfide + O-Succinyl-L-homoserine <-> H+ + L-Homocysteine + Succinate | cytosol | 2.5.1.-, 2.5.1.48 | JB_bin_2_GM000034 | -